# Benzoate degradation - Rhodococcoides fascians PBTS 2
KEGG pathway rhs00362
Organism: Rhodococcoides fascians PBTS 2 (Prokaryotes > Bacteria > Actinomycetota > Rhodococcoides)
Genes are placed on KEGG's reference pathway by orthology. The organism may not use every step.
Class: Metabolism > Xenobiotics biodegradation and metabolism

[Reactions]
2-Oxo-2,3-dihydrofuran-5-acetate => 3-Oxoadipate. 2-Oxo-2,3-dihydrofuran-5-acetate + H2O <=> 3-Oxoadipate (R02991, EC 3.1.1.24). Catalysed by 3-oxoadipate enol-lactonase / 4-carboxymuconolactone decarboxylase: catD_2 (A3Q41_04522).
Cyclohexane-1-carboxylate => trans-4-Hydroxycyclohexanecarboxylate. Cyclohexane-1-carboxylate + 2 Reduced ferredoxin + Oxygen + 2 H+ <=> trans-4-Hydroxycyclohexanecarboxylate + 2 Oxidized ferredoxin + H2O (R13327, EC 1.14.15.40). Catalysed by 3-phenylpropionate/trans-cinnamate dioxygenase ferredoxin reductase component: camA (A3Q41_00445), bedA (A3Q41_02050), thcD_1 (A3Q41_02200), thcD_2 (A3Q41_04674); ferredoxin, 2Fe-2S: fdxE (A3Q41_00447).
4-Hydroxy-2-oxopentanoate => Acetaldehyde + Pyruvate. Acetaldehyde + Pyruvate <=> 4-Hydroxy-2-oxopentanoate (R00750, EC 4.1.3.39). Catalysed by 4-hydroxy 2-oxovalerate aldolase: mhpE (A3Q41_02907).
Acetaldehyde <=> Acetyl-CoA. Acetaldehyde + CoA + NAD+ <=> Acetyl-CoA + NADH + H+ (R00228, EC 1.2.1.10). Catalysed by acetaldehyde dehydrogenase: dmpF (A3Q41_02908).
3-Oxoadipyl-CoA => Succinyl-CoA + Acetyl-CoA. Succinyl-CoA + Acetyl-CoA <=> CoA + 3-Oxoadipyl-CoA (R00829, EC 2.3.1.16). Catalysed by acetyl-CoA acyltransferase: fadA_2 (A3Q41_02014), paaJ_2 (A3Q41_03818).
3,4-Dihydroxybenzoate => 3-Carboxy-cis,cis-muconate. 3,4-Dihydroxybenzoate + Oxygen <=> 3-Carboxy-cis,cis-muconate (R01631, EC 1.13.11.3). Catalysed by protocatechuate 3,4-dioxygenase, alpha subunit: pcaG (A3Q41_04520); protocatechuate 3,4-dioxygenase, beta subunit: pcaH (A3Q41_04519).
3-Carboxy-cis,cis-muconate => 2-Carboxy-2,5-dihydro-5-oxofuran-2-acetate. 2-Carboxy-2,5-dihydro-5-oxofuran-2-acetate <=> 3-Carboxy-cis,cis-muconate (R03307, EC 5.5.1.2). Catalysed by 3-carboxy-cis,cis-muconate cycloisomerase: pcaB (A3Q41_04521).
2-Carboxy-2,5-dihydro-5-oxofuran-2-acetate <=> 2-Oxo-2,3-dihydrofuran-5-acetate. 2-Carboxy-2,5-dihydro-5-oxofuran-2-acetate <=> 2-Oxo-2,3-dihydrofuran-5-acetate + CO2 (R03470, EC 4.1.1.44). Catalysed by 4-carboxymuconolactone decarboxylase: A3Q41_04622; 3-oxoadipate enol-lactonase / 4-carboxymuconolactone decarboxylase: catD_2.
4-Hydroxybenzoate <=> 3,4-Dihydroxybenzoate. 4-Hydroxybenzoate + Oxygen + NADPH + H+ <=> 3,4-Dihydroxybenzoate + NADP+ + H2O (R01298, EC 1.14.13.2). Catalysed by p-hydroxybenzoate 3-monooxygenase: pobA (A3Q41_01190).
Pimeloyl-CoA => 6-Carboxyhex-2-enoyl-CoA. Pimeloyl-CoA + NAD+ <=> 6-Carboxyhex-2-enoyl-CoA + NADH + H+ (R05311, EC 1.3.1.62). Catalysed by pimeloyl-CoA dehydrogenase large subunit: acdA_1 (A3Q41_00153); pimeloyl-CoA dehydrogenase small subunit: bcd_1 (A3Q41_00152).
3-Hydroxypimeloyl-CoA => 3-Oxopimeloyl-CoA. 3-Hydroxypimeloyl-CoA + NAD+ <=> 3-Oxopimeloyl-CoA + NADH + H+ (R05305, EC 1.1.1.35). Catalysed by 3-hydroxyacyl-CoA dehydrogenase / enoyl-CoA hydratase / 3-hydroxybutyryl-CoA epimerase: fadJ_1 (A3Q41_01035), fadJ_2 (A3Q41_01197), fadJ_3 (A3Q41_02347).
3-Oxopimeloyl-CoA => Glutaryl-CoA. 3-Oxopimeloyl-CoA + CoA <=> Glutaryl-CoA + Acetyl-CoA (R05586, EC 2.3.1.16). Catalysed by acetyl-CoA acyltransferase: fadA_2, paaJ_2.
Glutaryl-CoA => Crotonoyl-CoA. Glutaryl-CoA + Electron-transferring flavoprotein <=> Crotonoyl-CoA + Reduced electron-transferring flavoprotein + CO2 (R02488, EC 1.3.8.6). Catalysed by glutaryl-CoA dehydrogenase: acdA_5 (A3Q41_03096), acdA_6 (A3Q41_03279).
Crotonoyl-CoA => (S)-3-Hydroxybutanoyl-CoA. (S)-3-Hydroxybutanoyl-CoA <=> Crotonoyl-CoA + H2O (R03026, EC 4.2.1.17). Catalysed by enoyl-CoA hydratase: echA8_1 (A3Q41_00075), A3Q41_03502; 3-hydroxyacyl-CoA dehydrogenase / enoyl-CoA hydratase / 3-hydroxybutyryl-CoA epimerase: fadJ_1, fadJ_2, fadJ_3.
(S)-3-Hydroxybutanoyl-CoA => Acetoacetyl-CoA. (S)-3-Hydroxybutanoyl-CoA + NADP+ <=> Acetoacetyl-CoA + NADPH + H+ (R01976, EC 1.1.1.157). Catalysed by 3-hydroxybutyryl-CoA dehydrogenase: fadB2_1 (A3Q41_00614), hbd_1 (A3Q41_01159), fadB2_2 (A3Q41_01871), hbd_2 (A3Q41_03003).
Acetoacetyl-CoA => Acetyl-CoA. 2 Acetyl-CoA <=> CoA + Acetoacetyl-CoA (R00238, EC 2.3.1.16, 2.3.1.9). Catalysed by acetyl-CoA C-acetyltransferase: A3Q41_00363, fadA_1 (A3Q41_01036), A3Q41_01228, fadI (A3Q41_01972), fadA_3 (A3Q41_02247), fadA_4 (A3Q41_02348), fadA_5 (A3Q41_03093), pcaF (A3Q41_04524), A3Q41_04658; acetyl-CoA acyltransferase: fadA_2, paaJ_2.
